Pathway: Metabolic pathways - Acinetobacter baylyi (part 5 of 7)
KEGG pathway aci01100
Organism: Acinetobacter baylyi (Prokaryotes > Bacteria > other Gammaproteobacteria > Acinetobacter)
Projected from a reference pathway through KEGG orthologs, so not all of it need apply to this organism.

Dimethylsulfoniopropionate (DMSP) degradation, demethylation pathway, DMSP => methanethiol (module M00990, partly present):
(2) 3-(Methylthio)propanoate <=> 3-(Methylthio)propanoyl-CoA. ATP + 3-(Methylthio)propanoate + CoA <=> AMP + Diphosphate + 3-(Methylthio)propanoyl-CoA (R10820, EC 6.2.1.44). Catalysed by 3-(methylthio)propionyl---CoA ligase: alkK (ACIAD1818).
(3) 3-(Methylthio)propanoyl-CoA <=> 3-(Methylthio)acryloyl-CoA. 3-(Methylthio)propanoyl-CoA + Acceptor <=> 3-(Methylthio)acryloyl-CoA + Reduced acceptor (R11130, EC 1.3.99.41). Catalysed by 3-(methylsulfanyl)propanoyl-CoA dehydrogenase: acdA (ACIAD0623), acdB (ACIAD0624), ACIAD3262.
(4) 3-(Methylthio)acryloyl-CoA <=> Methanethiol + Acetaldehyde. Reaction R10936. No gene is listed for this step.

GDP-Man biosynthesis, Man => GDP-Man (module M01015, partly present):
(1) D-Mannose <=> D-Mannose 6-phosphate. Reaction R01326. No gene is listed for this step.
(2) D-Mannose 6-phosphate <=> D-Mannose 1-phosphate (R01818, EC 5.4.2.8). Catalysed by phosphomannomutase: manB (ACIAD0104); phosphomannomutase / phosphoglucomutase: algC.
(3) D-Mannose 1-phosphate <=> GDP-mannose. GTP + D-Mannose 1-phosphate <=> Diphosphate + GDP-mannose (R00885, EC 2.7.7.13). Catalysed by mannose-1-phosphate guanylyltransferase: epsM (ACIAD0086).

Further reactions:
* 3-Hydroxypropionyl-CoA <=> Propenoyl-CoA. 3-Hydroxypropionyl-CoA <=> Propenoyl-CoA + H2O (R03045, EC 4.2.1.17). Catalysed by enoyl-CoA hydratase: ACIAD1608, dcaE; 3-hydroxyacyl-CoA dehydrogenase / enoyl-CoA hydratase / 3-hydroxybutyryl-CoA epimerase: ACIAD2989; 3-hydroxyacyl-CoA dehydrogenase / enoyl-CoA hydratase / 3-hydroxybutyryl-CoA epimerase / enoyl-CoA isomerase: fadB.
* Propanoyl-CoA <=> (S)-Methylmalonyl-CoA. ATP + Propanoyl-CoA + HCO3- <=> ADP + Orthophosphate + (S)-Methylmalonyl-CoA (R01859, EC 6.4.1.3). Catalysed by acetyl-CoA/propionyl-CoA/long-chain acyl-CoA carboxylase, biotin carboxylase, biotin carboxyl carrier protein: bccA.
* 3-Oxo-OPC8-CoA <=> OPC6-CoA. OPC6-CoA + Acetyl-CoA <=> CoA + 3-Oxo-OPC8-CoA (R07891, EC 2.3.1.16). Catalysed by acetyl-CoA acyltransferase: fadA, ACIAD1569.
* 3-Oxo-OPC6-CoA <=> OPC4-CoA. OPC4-CoA + Acetyl-CoA <=> CoA + 3-Oxo-OPC6-CoA (R07895, EC 2.3.1.16). Catalysed by acetyl-CoA acyltransferase: fadA, ACIAD1569.
* 3-Oxo-OPC4-CoA <=> (+)-7-Isojasmonic acid CoA. (+)-7-Isojasmonic acid CoA + Acetyl-CoA <=> CoA + 3-Oxo-OPC4-CoA (R07899, EC 2.3.1.16). Catalysed by acetyl-CoA acyltransferase: fadA, ACIAD1569.
* 2-Oxoglutarate <=> L-Glutamate. L-Glutamate + NADP+ + H2O <=> 2-Oxoglutarate + Ammonia + NADPH + H+ (R00248, EC 1.4.1.13, 1.4.1.3, 1.4.1.4). Catalysed by glutamate dehydrogenase (NAD(P)+): gdh (ACIAD2680); glutamate dehydrogenase (NADP+): gdhA (ACIAD1110); glutamate synthase (NADPH) large chain: gltB (ACIAD3350); glutamate synthase (NADPH) small chain: gltD (ACIAD3349).
* D-Erythrose 4-phosphate + Glycerone phosphate <=> Sedoheptulose 1,7-bisphosphate. Sedoheptulose 1,7-bisphosphate <=> Glycerone phosphate + D-Erythrose 4-phosphate (R01829, EC 4.1.2.13). Catalysed by fructose-bisphosphate aldolase, class II: fda.
* 5'-Methylthioadenosine <=> 5-Methylthio-D-ribose. 5'-Methylthioadenosine + H2O <=> Adenine + 5-Methylthio-D-ribose (R01401, EC 3.2.2.9). Catalysed by adenosylhomocysteine nucleosidase: ACIAD0773, ACIAD3146.
* 5'-Methylthioadenosine <=> S-Methyl-5-thio-D-ribose 1-phosphate. 5'-Methylthioadenosine + Orthophosphate <=> Adenine + S-Methyl-5-thio-D-ribose 1-phosphate (R01402, EC 2.4.2.28). Catalysed by purine-nucleoside/S-methyl-5'-thioadenosine phosphorylase / adenosine deaminase: ACIAD2896.
* 4-Methylthio-2-oxobutanoic acid <=> L-Methionine. 4-Methylthio-2-oxobutanoic acid + L-Glutamate <=> L-Methionine + 2-Oxoglutarate (R07396, EC 2.6.1.57). Catalysed by aromatic-amino-acid transaminase: tyrB.
* 5-Oxopentanoate <=> Glutarate. 5-Oxopentanoate + NAD+ + H2O <=> Glutarate + NADH + H+ (R02401, EC 1.2.1.20). Catalysed by succinate-semialdehyde dehydrogenase / glutarate-semialdehyde dehydrogenase: ACIAD0960, gabD.
* Glutarate <=> Glutaryl-CoA. Glutarate + Succinyl-CoA <=> Glutaryl-CoA + Succinate (R13035, EC 2.8.3.-). Catalysed by glutaryl-CoA transferase: caiB (ACIAD1683).
* Glutaryl-CoA <=> Crotonoyl-CoA. Glutaryl-CoA + Electron-transferring flavoprotein <=> Crotonoyl-CoA + Reduced electron-transferring flavoprotein + CO2 (R02488, EC 1.3.8.6). Catalysed by glutaryl-CoA dehydrogenase: gcdH (ACIAD1660).
* Chorismate <=> Isochorismate (R01717, EC 5.4.4.2). Catalysed by isochorismate synthase: entC (ACIAD2776).
* Hydroxypyruvate <=> D-Glycerate. D-Glycerate + NADP+ <=> Hydroxypyruvate + NADPH + H+ (R01392, EC 1.1.1.79, 1.1.1.81). Catalysed by glyoxylate/hydroxypyruvate/2-ketogluconate reductase: tkrA.
* Glycine <=> Ammonia. Glycine + Tetrahydrofolate + NAD+ <=> 5,10-Methylenetetrahydrofolate + Ammonia + CO2 + NADH + H+ (R01221, EC 1.4.1.27). Catalysed by dihydrolipoyl dehydrogenase: acoL, lpd, ACIAD3145; glycine cleavage system H protein: gcvH (ACIAD1876).
* Uridine <=> alpha-D-Ribose 1-phosphate. Uridine + Orthophosphate <=> Uracil + alpha-D-Ribose 1-phosphate (R01876, EC 2.4.2.2). Catalysed by purine/pyrimidine-nucleoside phosphorylase: ACIAD0356.
* Demethylmenaquinol <=> Menaquinol. Demethylmenaquinol + S-Adenosyl-L-methionine <=> Menaquinol + S-Adenosyl-L-homocysteine (R09736, EC 2.1.1.163). Catalysed by demethylmenaquinone methyltransferase / 2-methoxy-6-polyprenyl-1,4-benzoquinol methylase: ubiE.
* UDP-glucose <=> UDP-glucuronate. UDP-glucose + H2O + 2 NAD+ <=> UDP-glucuronate + 2 NADH + 2 H+ (R00286, EC 1.1.1.22). Catalysed by UDPglucose 6-dehydrogenase: ugd (ACIAD0072), ACIAD0100.
* Cob(II)yrinate a,c diamide <=> Adenosyl cobyrinate a,c diamide. 2 ATP + 2 Cob(II)yrinate a,c diamide + [Reduced NADPH---hemoprotein reductase] <=> 2 Triphosphate + 2 Adenosyl cobyrinate a,c diamide + [Oxidized NADPH---hemoprotein reductase] (R12184, EC 2.5.1.17). Catalysed by cob(I)alamin adenosyltransferase: ACIAD0633.
* Adenosyl cobyrinate a,c diamide <=> Adenosyl cobyrinate hexaamide. Adenosyl cobyrinate a,c diamide + 4 L-Glutamine + 4 ATP + 4 H2O <=> Adenosyl cobyrinate hexaamide + 4 L-Glutamate + 4 Orthophosphate + 4 ADP (R05225, EC 6.3.5.10). Catalysed by adenosylcobyric acid synthase: cobQ (ACIAD1071).
* trans-Cinnamate <=> cis-3-(3-Carboxyethenyl)-3,5-cyclohexadiene-1,2-diol. trans-Cinnamate + Oxygen + NADH + H+ <=> cis-3-(3-Carboxyethenyl)-3,5-cyclohexadiene-1,2-diol + NAD+ (R06783, EC 1.14.12.19). Catalysed by 3-phenylpropionate/trans-cinnamate dioxygenase ferredoxin reductase component: ACIAD1580.
* 5-Carboxy-2-pentenoyl-CoA <=> (3S)-3-Hydroxyadipyl-CoA. 5-Carboxy-2-pentenoyl-CoA + H2O <=> (3S)-3-Hydroxyadipyl-CoA (R06942, EC 4.2.1.17). Catalysed by enoyl-CoA hydratase: ACIAD1608, dcaE; 3-hydroxyacyl-CoA dehydrogenase / enoyl-CoA hydratase / 3-hydroxybutyryl-CoA epimerase: ACIAD2989; 3-hydroxyacyl-CoA dehydrogenase / enoyl-CoA hydratase / 3-hydroxybutyryl-CoA epimerase / enoyl-CoA isomerase: fadB.
* (3S)-3-Hydroxyadipyl-CoA <=> 3-Oxoadipyl-CoA. (3S)-3-Hydroxyadipyl-CoA + NAD+ <=> 3-Oxoadipyl-CoA + NADH + H+ (R06941, EC 1.1.1.157, 1.1.1.35). Catalysed by 3-hydroxybutyryl-CoA dehydrogenase: dcaH (ACIAD1690); 3-hydroxyacyl-CoA dehydrogenase / enoyl-CoA hydratase / 3-hydroxybutyryl-CoA epimerase: ACIAD2989; 3-hydroxyacyl-CoA dehydrogenase / enoyl-CoA hydratase / 3-hydroxybutyryl-CoA epimerase / enoyl-CoA isomerase: fadB.
* 3-Oxoadipyl-CoA <=> Succinyl-CoA. Succinyl-CoA + Acetyl-CoA <=> CoA + 3-Oxoadipyl-CoA (R00829, EC 2.3.1.16). Catalysed by acetyl-CoA acyltransferase: fadA, ACIAD1569.
* 3,4-Dihydroxy-L-phenylalanine <=> 4,5-seco-Dopa. 3,4-Dihydroxy-L-phenylalanine + Oxygen <=> 4,5-seco-Dopa (R08836, EC 1.13.11.-). Catalysed by 4,5-DOPA dioxygenase extradiol: ACIAD1112.
* Coproporphyrin III <=> Fe-coproporphyrin III. Fe-coproporphyrin III + 2 H+ <=> Coproporphyrin III + Fe2+ (R11329, EC 4.99.1.9). Catalysed by protoporphyrin/coproporphyrin ferrochelatase: hemH.
* Oxaloacetate <=> L-Aspartate. L-Aspartate + 2-Oxoglutarate <=> Oxaloacetate + L-Glutamate (R00355, EC 2.6.1.1). Catalysed by aspartate aminotransferase: aspC.
* Pyruvate <=> L-Alanine. L-Alanine + 2-Oxoglutarate <=> Pyruvate + L-Glutamate (R00258, EC 2.6.1.2). Catalysed by alanine-synthesizing transaminase: ACIAD2087.
* N-Acetyl-L-citrulline <=> L-Citrulline. N-Acetyl-L-citrulline + H2O <=> Acetate + L-Citrulline (R09107, EC 3.5.1.16). Catalysed by acetylornithine deacetylase: argE.
* Anthraniloyl-CoA <=> 2-Methylquinolin-4-ol. Anthraniloyl-CoA + 2 Malonyl-CoA <=> 2-Methylquinolin-4-ol + 3 CO2 + 3 CoA (R12049, EC 2.3.1.-). Catalysed by acyl carrier protein: ACIAD0569.
* Indoleglycerol phosphate <=> Indole. Indoleglycerol phosphate <=> Indole + D-Glyceraldehyde 3-phosphate (R02340, EC 4.2.1.20). Catalysed by tryptophan synthase alpha chain: trpA; tryptophan synthase beta chain: trpB.
* Acetate <=> Acetyl-CoA. ATP + Acetate + CoA <=> AMP + Diphosphate + Acetyl-CoA (R00235, EC 6.2.1.1). Catalysed by acetyl-CoA synthetase: ACIAD1611.
* L-Gulonate <=> L-Gulono-1,4-lactone. L-Gulono-1,4-lactone + H2O <=> L-Gulonate (R02933, EC 3.1.1.17). Catalysed by gluconolactonase: ACIAD2819.
* 5,10-Methylenetetrahydrofolate <=> 5-Methyltetrahydrofolate. 5-Methyltetrahydrofolate + NAD+ <=> 5,10-Methylenetetrahydrofolate + NADH + H+ (R07168, EC 1.5.1.54). Catalysed by methylenetetrahydrofolate reductase (NADH): ACIAD1783, metF (ACIAD2283).
* D-Glyceraldehyde 3-phosphate <=> 3-Phospho-D-glycerate. D-Glyceraldehyde 3-phosphate + NADP+ + H2O <=> 3-Phospho-D-glycerate + NADPH + H+ (R01058, EC 1.2.1.9). Catalysed by glyceraldehyde-3-phosphate dehydrogenase (NADP+): ACIAD0546.
* 2-[(2-Aminoethylcarbamoyl)methyl]-2-hydroxybutanedioate <=> 2-[(L-Alanin-3-ylcarbamoyl)methyl]-3-(2-aminoethylcarbamoyl)-2-hydroxypropanoate. ATP + 2-[(2-Aminoethylcarbamoyl)methyl]-2-hydroxybutanedioate + L-2,3-Diaminopropanoate <=> AMP + Diphosphate + 2-[(L-Alanin-3-ylcarbamoyl)methyl]-3-(2-aminoethylcarbamoyl)-2-hydroxypropanoate (R12311, EC 6.3.2.55). Catalysed by 2-[(L-alanin-3-ylcarbamoyl)methyl]-3-(2-aminoethylcarbamoyl)-2-hydroxypropanoate/diaminobutyryl-citryl-ethanolamine synthase: ACIAD2121.
* Thiamin monophosphate <=> Thiamine. Thiamin monophosphate + H2O <=> Thiamine + Orthophosphate (R02135, EC 3.1.3.100). Catalysed by ribosome biogenesis GTPase / thiamine phosphate phosphatase: ACIAD3119.
* 2-trans,6-trans-Farnesal <=> Farnesoic acid. 2-trans,6-trans-Farnesal + NAD+ + H2O <=> Farnesoic acid + NADH + H+ (R08146, EC 1.2.1.3). Catalysed by aldehyde dehydrogenase (NAD+): ACIAD1577.
* L-Histidine <=> Urocanate. L-Histidine <=> Urocanate + Ammonia (R01168, EC 4.3.1.3). Catalysed by histidine ammonia-lyase: hutH (ACIAD0574).
* L-Threonine <=> 2-Oxobutanoate. L-Threonine <=> 2-Oxobutanoate + Ammonia (R00996, EC 4.3.1.19). Catalysed by threonine dehydratase: ilvA.
* S-Adenosyl-L-homocysteine <=> S-Ribosyl-L-homocysteine. S-Adenosyl-L-homocysteine + H2O <=> S-Ribosyl-L-homocysteine + Adenine (R00194, EC 3.2.2.9). Catalysed by adenosylhomocysteine nucleosidase: ACIAD0773, ACIAD3146.
* 7,8-Dihydroneopterin 3'-triphosphate <=> 6-Pyruvoyltetrahydropterin. 7,8-Dihydroneopterin 3'-triphosphate <=> 6-Pyruvoyltetrahydropterin + Triphosphate (R04286, EC 4.2.3.12). Catalysed by 6-pyruvoyltetrahydropterin/6-carboxytetrahydropterin synthase: ACIAD2353.
* Ammonia <=> L-Glutamine. ATP + L-Glutamate + Ammonia <=> ADP + Orthophosphate + L-Glutamine (R00253, EC 6.3.1.2). Catalysed by glutamine synthetase: glnA (ACIAD2458), glnT (ACIAD2528).
* Very-long-chain acyl-CoA <=> Very-long-chain alpha-carboxyacyl-CoA. ATP + Very-long-chain acyl-CoA + HCO3- <=> ADP + Orthophosphate + Very-long-chain alpha-carboxyacyl-CoA (R13256, EC 6.4.1.-). Catalysed by acetyl-CoA/propionyl-CoA/long-chain acyl-CoA carboxylase, biotin carboxylase, biotin carboxyl carrier protein: bccA.
* (2R)-3-Sulfolactate <=> 3-Sulfopyruvate. (2R)-3-Sulfolactate + NAD+ <=> 3-Sulfopyruvate + NADH + H+ (R07136, EC 1.1.1.37). Catalysed by malate dehydrogenase: mdh.
* L-Aspartate 4-semialdehyde <=> L-2,4-Diaminobutanoate. L-Glutamate + L-Aspartate 4-semialdehyde <=> 2-Oxoglutarate + L-2,4-Diaminobutanoate (R06977, EC 2.6.1.76). Catalysed by diaminobutyrate-2-oxoglutarate transaminase: dat (ACIAD1210).
* 4-Fumarylacetoacetate <=> Acetoacetate + Fumarate. Acetoacetate + Fumarate <=> 4-Fumarylacetoacetate + H2O (R01364, EC 3.7.1.2). Catalysed by fumarylacetoacetate (FAA) hydrolase: ACIAD1809.
* Propanoyl-CoA <=> Propenoyl-CoA. Electron-transferring flavoprotein + Propanoyl-CoA <=> Reduced electron-transferring flavoprotein + Propenoyl-CoA (R04432, EC 1.3.8.1). Catalysed by butyryl-CoA dehydrogenase: ACIAD1607, ACIAD1613.
* 3-Oxopropanoate <=> Acetyl-CoA. 3-Oxopropanoate + CoA + NAD+ <=> Acetyl-CoA + CO2 + NADH + H+ (R00705, EC 1.2.1.18, 1.2.1.27). Catalysed by malonate-semialdehyde dehydrogenase (acetylating) / methylmalonate-semialdehyde dehydrogenase: mmsA (ACIAD1604).
* 3-Oxopropanoate <=> Acetyl-CoA. 3-Oxopropanoate + CoA + NADP+ <=> Acetyl-CoA + CO2 + NADPH + H+ (R00706, EC 1.2.1.18). Catalysed by malonate-semialdehyde dehydrogenase (acetylating) / methylmalonate-semialdehyde dehydrogenase: mmsA.
* Reduced FMN <=> FMN. Reduced FMN + NAD+ <=> FMN + NADH + H+ (R05705, EC 1.5.1.36). Catalysed by flavin-dependent trigonelline monooxygenase, reductase component: ACIAD2544; 4-hydroxyphenylacetate 3-hydroxylase, reductase component: ACIAD1561.
* 5-Carboxymethyl-2-hydroxymuconate <=> 5-Carboxy-2-oxohept-3-enedioate (R04379, EC 5.3.3.10). Catalysed by 5-carboxymethyl-2-hydroxymuconate isomerase: ACIAD2013.
* Acetoacetate <=> (R)-3-Hydroxybutanoate. (R)-3-Hydroxybutanoate + NAD+ <=> Acetoacetate + NADH + H+ (R01361, EC 1.1.1.30). Catalysed by 3-hydroxybutyrate dehydrogenase: bdhA (ACIAD2509).
* 1-Dephospho-KDO2-lipid A <=> 1-PEtN-KDO2-lipid A. Phosphatidylethanolamine + 1-Dephospho-KDO2-lipid A <=> Diacylglycerol + 1-PEtN-KDO2-lipid A (R12202, EC 2.7.8.43). Catalysed by lipid A ethanolaminephosphotransferase: eptA (ACIAD1423).
* GTP <=> (8S)-3',8-Cyclo-7,8-dihydroguanosine 5'-triphosphate. GTP + S-Adenosyl-L-methionine + Reduced acceptor <=> (8S)-3',8-Cyclo-7,8-dihydroguanosine 5'-triphosphate + 5'-Deoxyadenosine + L-Methionine + Acceptor (R09394, EC 4.1.99.22). Catalysed by GTP 3',8-cyclase: moaA (ACIAD1906).
* Precursor Z <=> Molybdopterin. Precursor Z + 2 Thiocarboxy-[sulfur-carrier protein] <=> Molybdopterin + 2 Sulfur-carrier protein (R09395, EC 2.8.1.12). Catalysed by molybdopterin synthase catalytic subunit: moaE (ACIAD1904).
* Adenylated molybdopterin <=> Molybdoenzyme molybdenum cofactor. Adenylated molybdopterin + Molybdate <=> Molybdoenzyme molybdenum cofactor + AMP + H2O (R09735, EC 2.10.1.1). Catalysed by molybdopterin molybdotransferase: moeA (ACIAD1902).
* 3-Aminopropanal <=> beta-Alanine. 3-Aminopropanal + NAD+ + H2O <=> beta-Alanine + NADH + H+ (R00904, EC 1.2.1.3). Catalysed by aldehyde dehydrogenase (NAD+): ACIAD1577.
* 8-Amino-7-(carboxyamino)nonanoate <=> Dethiobiotin. 8-Amino-7-(carboxyamino)nonanoate + ATP <=> Dethiobiotin + ADP + Orthophosphate (R12934, EC 6.3.3.3). Catalysed by dethiobiotin synthetase: bioD.
* 1D-myo-Inositol 3-phosphate <=> myo-Inositol. 1D-myo-Inositol 3-phosphate + H2O <=> myo-Inositol + Orthophosphate (R01187, EC 3.1.3.25). Catalysed by myo-inositol-1(or 4)-monophosphatase: suhB (ACIAD3246).
* N4-Acetylaminobutanal <=> 4-Acetamidobutanoate. N4-Acetylaminobutanal + NAD+ + H2O <=> 4-Acetamidobutanoate + NADH + H+ (R05050, EC 1.2.1.3). Catalysed by aldehyde dehydrogenase (NAD+): ACIAD1577.
* (S)-Malate <=> Pyruvate + CO2. (S)-Malate + NADP+ <=> Pyruvate + CO2 + NADPH + H+ (R00216, EC 1.1.1.40). Catalysed by malate dehydrogenase (oxaloacetate-decarboxylating)(NADP+): ACIAD2287.
* Dihydrolipoylprotein <=> Lipoylprotein. Dihydrolipoylprotein + NAD+ <=> Lipoylprotein + NADH + H+ (R03815, EC 1.8.1.4). Catalysed by dihydrolipoyl dehydrogenase: acoL, lpd, ACIAD3145.
* UDP-alpha-D-galactose <=> UDP-glucose. UDP-glucose <=> UDP-alpha-D-galactose (R00291, EC 5.1.3.2). Catalysed by UDP-glucose 4-epimerase: galE (ACIAD0102), ACIAD1891.
* sn-Glycerol 3-phosphate <=> 1-Acyl-sn-glycerol 3-phosphate. sn-Glycerol 3-phosphate + Acyl-CoA <=> 1-Acyl-sn-glycerol 3-phosphate + CoA (R00851, EC 2.3.1.15). Catalysed by glycerol-3-phosphate O-acyltransferase: plsB (ACIAD3232).
* 1,2-Diacyl-sn-glycerol <=> Triacylglycerol. Triacylglycerol + CoA <=> 1,2-Diacyl-sn-glycerol + Acyl-CoA (R02251, EC 2.3.1.20). Catalysed by wax synthase / diacylglycerol O-acyltransferase: wax-dgaT (ACIAD0832).
* 2,5-Dioxopentanoate <=> 2-Oxoglutarate. 2,5-Dioxopentanoate + NADP+ + H2O <=> 2-Oxoglutarate + NADPH + H+ (R00264, EC 1.2.1.26, 1.2.1.3). Catalysed by aldehyde dehydrogenase (NAD+): ACIAD1577; 2,5-dioxopentanoate dehydrogenase: ACIAD0131.
* (S)-1-Pyrroline-5-carboxylate <=> L-Proline. L-Proline + NAD+ <=> (S)-1-Pyrroline-5-carboxylate + NADH + H+ (R01248, EC 1.5.1.2). Catalysed by pyrroline-5-carboxylate reductase: proC.
* L-Arogenate <=> L-Phenylalanine. L-Arogenate <=> L-Phenylalanine + H2O + CO2 (R00691, EC 4.2.1.51). Catalysed by chorismate mutase / prephenate dehydratase: pheA.
* L-Ornithine <=> Putrescine. L-Ornithine <=> Putrescine + CO2 (R00670, EC 4.1.1.17). Catalysed by ornithine decarboxylase: ACIAD2768.
* D-Glucose 1-phosphate <=> D-Glucose 6-phosphate (R08639, EC 5.4.2.2). Catalysed by phosphomannomutase / phosphoglucomutase: algC.
* UDP-N-acetyl-alpha-D-glucosamine <=> UDP-N-acetyl-D-mannosamine (R00420, EC 5.1.3.14). Catalysed by UDP-N-acetylglucosamine 2-epimerase (non-hydrolysing): wecB (ACIAD1175).
* Hexadecanoic acid <=> Palmitoyl-CoA. ATP + Hexadecanoic acid + CoA <=> AMP + Palmitoyl-CoA + Diphosphate (R01280, EC 6.2.1.3). Catalysed by long-chain-fatty-acid---CoA ligase: fadD (ACIAD0235).
* Ubiquinone + NADH + H+ => Ubiquinol + NAD+. Ubiquinone + NADH + H+ + 4 H+ <=> Ubiquinol + NAD+ + 4 H+ (R11945, EC 7.1.1.2). Catalysed by NADH-quinone oxidoreductase subunit A: nuoA (ACIAD0730); NADH-quinone oxidoreductase subunit B: nuoB (ACIAD0731); NADH-quinone oxidoreductase subunit E: nuoE (ACIAD0734); NADH-quinone oxidoreductase subunit F: nuoF (ACIAD0735); NADH-quinone oxidoreductase subunit G: nuoG (ACIAD0736); NADH-quinone oxidoreductase subunit H: nuoH (ACIAD0737); NADH-quinone oxidoreductase subunit I: nuoI (ACIAD0738); NADH-quinone oxidoreductase subunit J: nuoJ (ACIAD0739); NADH-quinone oxidoreductase subunit K: nuoK (ACIAD0740); NADH-quinone oxidoreductase subunit L: nuoL (ACIAD0741); NADH-quinone oxidoreductase subunit M: nuoM (ACIAD0742); NADH-quinone oxidoreductase subunit N: nuoN (ACIAD0743); NADH-quinone oxidoreductase subunit C/D: nuoCD (ACIAD0733).
* D-Ribose 5-phosphate <=> 5-Phospho-alpha-D-ribose 1-diphosphate. ATP + D-Ribose 5-phosphate <=> AMP + 5-Phospho-alpha-D-ribose 1-diphosphate (R01049, EC 2.7.6.1). Catalysed by ribose-phosphate pyrophosphokinase: ACIAD0964, prs (ACIAD2907).
* 2-Oxoadipate <=> Glutaryl-CoA. 2-Oxoadipate + CoA + NAD+ <=> Glutaryl-CoA + CO2 + NADH + H+ (R01933, EC 1.2.1.-). Catalysed by dihydrolipoyl dehydrogenase: acoL, lpd, ACIAD3145; 2-oxoglutarate dehydrogenase E2 component (dihydrolipoamide succinyltransferase): sucB.
* 3-Dehydroshikimate <=> 3,4-Dihydroxybenzoate. 3-Dehydroshikimate <=> 3,4-Dihydroxybenzoate + H2O (R01627, EC 4.2.1.118). Catalysed by 3-dehydroshikimate dehydratase: quiC (ACIAD1714).
* Malonyl-[acyl-carrier protein] + Hexadecanoyl-[acp] <=> 3-Oxostearoyl-[acp]. Hexadecanoyl-[acp] + Malonyl-[acyl-carrier protein] <=> 3-Oxostearoyl-[acp] + Acyl-carrier protein + CO2 (R07762, EC 2.3.1.179, 2.3.1.41). Catalysed by 3-oxoacyl-[acyl-carrier-protein] synthase I: ACIAD0580, fabB; 3-oxoacyl-[acyl-carrier-protein] synthase II: fabF.
* 3-Oxostearoyl-[acp] <=> (3R)-3-Hydroxyoctadecanoyl-[acyl-carrier protein]. 3-Oxostearoyl-[acp] + NADPH + H+ <=> (3R)-3-Hydroxyoctadecanoyl-[acyl-carrier protein] + NADP+ (R07763, EC 1.1.1.100). Catalysed by 3-oxoacyl-[acyl-carrier protein] reductase: fabG, ACIAD1976.
* (3R)-3-Hydroxyoctadecanoyl-[acyl-carrier protein] <=> (2E)-Octadecenoyl-[acp]. (3R)-3-Hydroxyoctadecanoyl-[acyl-carrier protein] <=> (2E)-Octadecenoyl-[acp] + H2O (R07764, EC 2.3.1.-, 4.2.1.-). Catalysed by 3-hydroxyacyl-[acyl-carrier-protein] dehydratase: fabZ.
* (2E)-Octadecenoyl-[acp] <=> Octadecanoyl-[acyl-carrier protein]. (2E)-Octadecenoyl-[acp] + NADH + H+ <=> Octadecanoyl-[acyl-carrier protein] + NAD+ (R07765, EC 1.3.1.9). Catalysed by enoyl-[acyl-carrier protein] reductase I: fabI.
* Retinol <=> Retinal. Retinol + NAD+ <=> Retinal + NADH + H+ (R02124, EC 1.1.1.1). Catalysed by alcohol dehydrogenase: ACIAD2929; S-(hydroxymethyl)glutathione dehydrogenase / alcohol dehydrogenase: frmA (ACIAD1879); alcohol dehydrogenase, propanol-preferring: adhA (ACIAD3339).
* CoA <=> Acyl-carrier protein. CoA + Apo-[acyl-carrier protein] <=> Adenosine 3',5'-bisphosphate + Acyl-carrier protein (R01625, EC 2.7.8.7, 2.7.8.-). Catalysed by enterobactin synthetase component D / holo-[acyl-carrier protein] synthase: entD (ACIAD2766); 4'-phosphopantetheinyl transferase: ACIAD0585.
* Pantetheine 4'-phosphate <=> Dephospho-CoA. Dephospho-CoA + H2O <=> Pantetheine 4'-phosphate + AMP (R03036, EC 3.6.1.9). Catalysed by nucleoside triphosphate diphosphatase: ACIAD3065.
* Acetoacetyl-CoA <=> Acetoacetate. Succinyl-CoA + Acetoacetate <=> Succinate + Acetoacetyl-CoA (R00410, EC 2.8.3.5). Catalysed by 3-oxoacid CoA-transferase subunit A: atoD (ACIAD2513); 3-oxoacid CoA-transferase subunit B: atoA (ACIAD2514).
* Acetoacetyl-CoA <=> (S)-3-Hydroxybutanoyl-CoA. (S)-3-Hydroxybutanoyl-CoA + NADP+ <=> Acetoacetyl-CoA + NADPH + H+ (R01976, EC 1.1.1.157). Catalysed by 3-hydroxybutyryl-CoA dehydrogenase: dcaH.
* (S)-3-Hydroxybutanoyl-CoA <=> (R)-3-Hydroxybutanoyl-CoA (R03276, EC 5.1.2.3). Catalysed by 3-hydroxyacyl-CoA dehydrogenase / enoyl-CoA hydratase / 3-hydroxybutyryl-CoA epimerase: ACIAD2989; 3-hydroxyacyl-CoA dehydrogenase / enoyl-CoA hydratase / 3-hydroxybutyryl-CoA epimerase / enoyl-CoA isomerase: fadB.
* 3-Oxopropanoate <=> beta-Alanine. beta-Alanine + 2-Oxoglutarate <=> 3-Oxopropanoate + L-Glutamate (R00908, EC 2.6.1.19). Catalysed by 4-aminobutyrate aminotransferase: gabT.
* Propanoyl-CoA <=> Propanoyl phosphate. Propanoyl-CoA + Orthophosphate <=> Propanoyl phosphate + CoA (R00921, EC 2.3.1.8). Catalysed by phosphate acetyltransferase: pta.
* Propanoyl-CoA <=> 2-Methylacetoacetyl-CoA. Propanoyl-CoA + Acetyl-CoA <=> CoA + 2-Methylacetoacetyl-CoA (R00927, EC 2.3.1.16). Catalysed by acetyl-CoA acyltransferase: fadA, ACIAD1569.
* 2,5-Dichloro-4-oxohex-2-enedioate <=> 2,5-Dichloro-carboxymethylenebut-2-en-4-olide. 2,5-Dichloro-carboxymethylenebut-2-en-4-olide + H2O <=> 2,5-Dichloro-4-oxohex-2-enedioate (R06835, EC 3.1.1.45). Catalysed by carboxymethylenebutenolidase: ACIAD2677.
* Fumarate <=> L-Aspartate. L-Aspartate <=> Fumarate + Ammonia (R00490, EC 4.3.1.1). Catalysed by aspartate ammonia-lyase: aspA (ACIAD1744).
* L-Glutamate <=> L-Glutamine. L-Glutamine + H2O <=> L-Glutamate + Ammonia (R00256, EC 3.5.1.2, 3.5.1.38, 6.3.5.5). Catalysed by glutaminase: ACIAD1040; carbamoyl-phosphate synthase large subunit: carB; carbamoyl-phosphate synthase small subunit: carA; glutamin-(asparagin-)ase: aspQ (ACIAD2088).
* L-Glutamate <=> D-Glutamate (R00260, EC 5.1.1.3). Catalysed by glutamate racemase: murI (ACIAD3257).
* 2-Oxoglutarate <=> L-Glutamate. 2 L-Glutamate + NADP+ <=> L-Glutamine + 2-Oxoglutarate + NADPH + H+ (R00114, EC 1.4.1.13). Catalysed by glutamate synthase (NADPH) large chain: gltB; glutamate synthase (NADPH) small chain: gltD.
* L-Glutamate <=> (S)-1-Pyrroline-5-carboxylate. (S)-1-Pyrroline-5-carboxylate + NAD+ + 2 H2O <=> L-Glutamate + NADH + H+ (R00707, EC 1.2.1.88). Catalysed by RHH-type transcriptional regulator, proline utilization regulon repressor / proline dehydrogenase / delta 1-pyrroline-5-carboxylate dehydrogenase: putA.
* 2-Oxoglutarate <=> L-Glutamate. L-Glutamate + NAD+ + H2O <=> 2-Oxoglutarate + Ammonia + NADH + H+ (R00243, EC 1.4.1.3). Catalysed by glutamate dehydrogenase (NAD(P)+): gdh.
* Glyoxylate <=> Glycolate. Glycolate + NADP+ <=> Glyoxylate + NADPH + H+ (R00465, EC 1.1.1.79). Catalysed by glyoxylate/hydroxypyruvate/2-ketogluconate reductase: tkrA.
* (4R)-4-Hydroxy-2-oxoglutarate <=> L-erythro-4-Hydroxyglutamate. L-erythro-4-Hydroxyglutamate + 2-Oxoglutarate <=> (4R)-4-Hydroxy-2-oxoglutarate + L-Glutamate (R05052, EC 2.6.1.1). Catalysed by aspartate aminotransferase: aspC.
* L-erythro-4-Hydroxyglutamate <=> L-1-Pyrroline-3-hydroxy-5-carboxylate. L-1-Pyrroline-3-hydroxy-5-carboxylate + NAD+ + 2 H2O <=> L-erythro-4-Hydroxyglutamate + NADH + H+ (R04444, EC 1.2.1.88). Catalysed by RHH-type transcriptional regulator, proline utilization regulon repressor / proline dehydrogenase / delta 1-pyrroline-5-carboxylate dehydrogenase: putA.
* L-erythro-4-Hydroxyglutamate <=> L-1-Pyrroline-3-hydroxy-5-carboxylate. L-1-Pyrroline-3-hydroxy-5-carboxylate + NADP+ + 2 H2O <=> L-erythro-4-Hydroxyglutamate + NADPH + H+ (R04445, EC 1.2.1.88). Catalysed by RHH-type transcriptional regulator, proline utilization regulon repressor / proline dehydrogenase / delta 1-pyrroline-5-carboxylate dehydrogenase: putA.
* L-erythro-4-Hydroxyglutamate <=> L-4-Hydroxyglutamate semialdehyde. L-erythro-4-Hydroxyglutamate + NADH + H+ <=> L-4-Hydroxyglutamate semialdehyde + NAD+ + H2O (R05051, EC 1.2.1.88). Catalysed by RHH-type transcriptional regulator, proline utilization regulon repressor / proline dehydrogenase / delta 1-pyrroline-5-carboxylate dehydrogenase: putA.
* Hydroxypyruvate <=> 2-Hydroxy-3-oxopropanoate (R01394, EC 5.3.1.22). Catalysed by hydroxypyruvate isomerase: hyi (ACIAD3075).
* L-Aspartate <=> D-Aspartate (R00491, EC 5.1.1.13). Catalysed by aspartate racemase: ACIAD0318.
* Pyruvate <=> (S)-Lactate. (S)-Lactate + 2 Ferricytochrome c <=> Pyruvate + 2 Ferrocytochrome c + 2 H+ (R00196, EC 1.1.2.3). Catalysed by L-lactate dehydrogenase (cytochrome): lldD (ACIAD0108).
* Acetate <=> Acetyl-CoA. ATP + Acetate + CoA <=> ADP + Acetyl-CoA + Orthophosphate (R00229, EC 6.2.1.13). Catalysed by acetate---CoA ligase (ADP-forming): pauA (ACIAD1826).
* Acetate <=> Acetyl adenylate. ATP + Acetate <=> Diphosphate + Acetyl adenylate (R00316, EC 6.2.1.1). Catalysed by acetyl-CoA synthetase: ACIAD1611.
* Acetyl adenylate <=> Acetyl-CoA. Acetyl adenylate + CoA <=> AMP + Acetyl-CoA (R00236, EC 6.2.1.1). Catalysed by acetyl-CoA synthetase: ACIAD1611.
* Acetaldehyde <=> Acetate. Acetaldehyde + NAD+ + H2O <=> Acetate + NADH + H+ (R00710, EC 1.2.1.3). Catalysed by aldehyde dehydrogenase (NAD+): ACIAD1577.
* Acetaldehyde <=> Acetate. Acetaldehyde + NADP+ + H2O <=> Acetate + NADPH + H+ (R00711, EC 1.2.1.-). Catalysed by aldehyde dehydrogenase: acoD (ACIAD2018).
* (R)-Lactate <=> Methylglyoxal. (R)-Lactate <=> Methylglyoxal + H2O (R09796, EC 4.2.1.130). Catalysed by D-lactate dehydratase / protein deglycase: hchA (ACIAD1164).
* Pyruvate <=> Acetyl-CoA. Pyruvate + CoA + NAD+ <=> Acetyl-CoA + CO2 + NADH + H+ (R00209, EC 1.2.1.104). Catalysed by pyruvate dehydrogenase E1 component: aceE (ACIAD3507); dihydrolipoyl dehydrogenase: acoL, lpd, ACIAD3145; pyruvate dehydrogenase E2 component (dihydrolipoyllysine-residue acetyltransferase): acoC (ACIAD1019), aceF (ACIAD3506).
* Pyruvate <=> (R)-Lactate. (R)-Lactate + NAD+ <=> Pyruvate + NADH + H+ (R00704, EC 1.1.1.28). Catalysed by D-lactate dehydrogenase (quinone): dld (ACIAD0109).
* Pyruvate <=> L-Cysteine. L-Cysteine + H2O <=> Hydrogen sulfide + Pyruvate + Ammonia (R00782, EC 4.4.1.13). Catalysed by cysteine-S-conjugate beta-lyase: ACIAD3222.
* L-Cystine <=> Thiocysteine. L-Cystine + H2O <=> Pyruvate + Ammonia + Thiocysteine (R02408, EC 4.4.1.13). Catalysed by cysteine-S-conjugate beta-lyase: ACIAD3222.
* L-Cysteate <=> 3-Sulfopyruvate. L-Cysteate + 2-Oxoglutarate <=> 3-Sulfopyruvate + L-Glutamate (R02433, EC 2.6.1.1). Catalysed by aspartate aminotransferase: aspC.
* D-Alanine <=> D-Alanyl-D-alanine. ATP + 2 D-Alanine <=> ADP + Orthophosphate + D-Alanyl-D-alanine (R01150, EC 6.3.2.4). Catalysed by D-alanine-D-alanine ligase: ddlB (ACIAD3515).
* Pyruvate <=> Mercaptopyruvate. Mercaptopyruvate + Thioredoxin <=> Hydrogen sulfide + Pyruvate + Thioredoxin disulfide (R03105, EC 2.8.1.2). Catalysed by thiosulfate/3-mercaptopyruvate sulfurtransferase: rhdA (ACIAD3561).
* Pyruvate <=> Acetate. Pyruvate + Ubiquinone + H2O <=> Acetate + Ubiquinol + CO2 (R03145, EC 1.2.5.1). Catalysed by pyruvate dehydrogenase (quinone): poxB (ACIAD3381).
* 3-Sulfinylpyruvate <=> 3-Sulfino-L-alanine. 3-Sulfino-L-alanine + 2-Oxoglutarate <=> 3-Sulfinylpyruvate + L-Glutamate (R02619, EC 2.6.1.1). Catalysed by aspartate aminotransferase: aspC.
* L-Cysteine + [Enzyme]-cysteine <=> [Enzyme]-S-sulfanylcysteine. [Enzyme]-cysteine + L-Cysteine <=> [Enzyme]-S-sulfanylcysteine + L-Alanine (R07460, EC 2.8.1.7). Catalysed by cysteine desulfurase: iscS (ACIAD1404).
* Pyruvate <=> (R)-Lactate. (R)-Lactate + Quinone <=> Pyruvate + Hydroquinone (R11591, EC 1.1.5.12). Catalysed by D-lactate dehydrogenase (quinone): dld.
* Mercaptopyruvate <=> L-Cysteine. L-Cysteine + 2-Oxoglutarate <=> Mercaptopyruvate + Glutamate (R00896, EC 2.6.1.1). Catalysed by aspartate aminotransferase: aspC.
* Oxaloacetate <=> L-Aspartate. L-Aspartate + H2O + Oxygen <=> Oxaloacetate + Ammonia + Hydrogen peroxide (R00357, EC 1.4.3.16). Catalysed by L-aspartate oxidase: nadB.
* Glyoxylate <=> Glycolate. Glycolate + NAD+ <=> Glyoxylate + NADH + H+ (R00717, EC 1.1.1.29). Catalysed by glycerate dehydrogenase: ACIAD1301.
* 2-Oxoglutarate <=> Succinyl-CoA. 2-Oxoglutarate + CoA + NAD+ <=> Succinyl-CoA + CO2 + NADH + H+ (R08549, EC 1.2.1.105). Catalysed by 2-oxoglutarate dehydrogenase E1 component: sucA; dihydrolipoyl dehydrogenase: acoL, lpd, ACIAD3145; 2-oxoglutarate dehydrogenase E2 component (dihydrolipoamide succinyltransferase): sucB.
* D-Glutamate <=> D-Glutamine. D-Glutamine + H2O <=> D-Glutamate + Ammonia (R01579, EC 3.5.1.2, 3.5.1.38). Catalysed by glutaminase: ACIAD1040; glutamin-(asparagin-)ase: aspQ.
* 2-Methylpropanoyl-CoA <=> 2-Methylprop-2-enoyl-CoA. 2-Methylpropanoyl-CoA + Acceptor <=> 2-Methylprop-2-enoyl-CoA + Reduced acceptor (R02661, EC 1.3.8.1, 1.3.8.7). Catalysed by butyryl-CoA dehydrogenase: ACIAD1607, ACIAD1613; acyl-CoA dehydrogenase: ACIAD1412, ACIAD1886.
* 2-Methylprop-2-enoyl-CoA <=> (S)-3-Hydroxyisobutyryl-CoA. 2-Methylprop-2-enoyl-CoA + H2O <=> (S)-3-Hydroxyisobutyryl-CoA (R04224, EC 4.2.1.17). Catalysed by enoyl-CoA hydratase: ACIAD1608, dcaE; 3-hydroxyacyl-CoA dehydrogenase / enoyl-CoA hydratase / 3-hydroxybutyryl-CoA epimerase: ACIAD2989; 3-hydroxyacyl-CoA dehydrogenase / enoyl-CoA hydratase / 3-hydroxybutyryl-CoA epimerase / enoyl-CoA isomerase: fadB.
* (S)-Methylmalonate semialdehyde <=> Propanoyl-CoA. (S)-Methylmalonate semialdehyde + CoA + NAD+ <=> Propanoyl-CoA + CO2 + NADH + H+ (R00935, EC 1.2.1.27). Catalysed by malonate-semialdehyde dehydrogenase (acetylating) / methylmalonate-semialdehyde dehydrogenase: mmsA.
